Propanoate metabolism - Helicobacter pylori F16
KEGG pathway hef00640
Organism: Helicobacter pylori F16 (Prokaryotes > Bacteria > Campylobacterota > Helicobacter)
The steps and any description are KEGG's general ones. This genome's genes are matched to them by orthology.
Class: Metabolism > Carbohydrate metabolism

Reactions
(Z)-But-2-ene-1,2,3-tricarboxylate <=> (2S,3R)-3-Hydroxybutane-1,2,3-tricarboxylate. (2S,3R)-3-Hydroxybutane-1,2,3-tricarboxylate <=> (Z)-But-2-ene-1,2,3-tricarboxylate + H2O (R04425, EC 4.2.1.99). Catalysed by aconitate hydratase 2 / 2-methylisocitrate dehydratase: acnB (HPF16_0581).
Propanoyl-CoA <=> Propionyladenylate. Propionyladenylate + CoA <=> AMP + Propanoyl-CoA (R00926, EC 6.2.1.1). Catalysed by acetyl-CoA synthetase: acoE (HPF16_0406).
Propionyladenylate <=> Propanoate. ATP + Propanoate <=> Diphosphate + Propionyladenylate (R01354, EC 6.2.1.1). Catalysed by acetyl-CoA synthetase: acoE.
Propanoyl-CoA => 2-Oxobutanoate. 2 Oxidized ferredoxin + 2-Oxobutanoate + CoA <=> 2 Reduced ferredoxin + Propanoyl-CoA + CO2 + 2 H+ (R01199, EC 1.2.7.1). Catalysed by pyruvate ferredoxin oxidoreductase alpha subunit: porA (HPF16_1053); pyruvate ferredoxin oxidoreductase beta subunit: porB (HPF16_1054); pyruvate ferredoxin oxidoreductase delta subunit: porD (HPF16_1052); pyruvate ferredoxin oxidoreductase gamma subunit: porG (HPF16_1051).
Propanoyl phosphate <=> Propanoyl-CoA. Propanoyl-CoA + Orthophosphate <=> Propanoyl phosphate + CoA (R00921, EC 2.3.1.8). Catalysed by phosphate acetyltransferase: pta (HPF16_0886).
Propanoate <=> Propanoyl phosphate. ATP + Propanoate <=> ADP + Propanoyl phosphate (R01353, EC 2.7.2.1). Catalysed by acetate kinase: ackA (HPF16_0885).
Acetyl-CoA => Malonyl-CoA. ATP + Acetyl-CoA + HCO3- <=> ADP + Orthophosphate + Malonyl-CoA (R00742, EC 6.4.1.2). Catalysed by acetyl-CoA carboxylase, biotin carboxylase subunit: accC (HPF16_1027); acetyl-CoA carboxylase carboxyl transferase subunit alpha: accA (HPF16_0801); acetyl-CoA carboxylase carboxyl transferase subunit beta: accD (HPF16_0929); acetyl-CoA carboxylase biotin carboxyl carrier protein: accB (HPF16_1026).
